De Novo Triacylglycerol Biosynthesis TG(16:0/20:3(5Z,8Z,11Z)/24:1(15Z)) (SMP0089393, PW090413)

Organism: Rattus norvegicus
Category: Metabolic

Description
A triglyceride (TG, triacylglycerol, TAG, or triacylglyceride) is an ester derived from glycerol and three fatty acids. Triglycerides are the main constituents of body fat in humans and other animals, as well as vegetable fat. They are also present in the blood to enable the bidirectional transference of adipose fat and blood glucose from the liver, and are a major component of human skin oils (Wikipedia). De novo biosynthesis of triglycerides is also known as the phosphatidic acid pathway, and it is mainly associated with the liver and adipose tissue. All membrane-localized enzymes are coloured dark green in the image. First, dihydroxyacetone phosphate (or glycerone phosphate) from glycolysis is used by the cytosolic enzyme glycerol-3-phosphate dehydrogenase [NAD(+)] to synthesize sn-glycerol 3-phosphate. Second, the mitochondrial outer membrane enzyme glycerol-3-phosphate acyltransferase esterifies an acyl-group to the sn-1 position of sn-glycerol 3-phosphate to form 1-acyl-sn-glycerol 3-phosphate (lysophosphatidic acid or LPA). The next three steps are localized to the endoplasmic reticulum membrane. The enzyme 1-acyl-sn-glycerol-3-phosphate acyltransferase converts LPA into phosphatidic acid (1,2-diacyl-sn-glycerol 3-phosphate) by esterifying an acyl-group to the sn-2 position of the glycerol backbone. Next, magnesium-dependent phosphatidate phosphatase catalyzes the conversion of phosphatidic acid into diacylglycerol. Last, the enzyme diacylglycerol O-acyltransferase synthesizes triacylglycerol from diacylglycerol and a fatty acyl-CoA.

Proteins
Glycerol-3-phosphate dehydrogenase [NAD(+)] (Gpd1l, D3ZAP9); Glycerol-3-phosphate acyltransferase 2, mitochondrial (Gpat2, D3ZI76); 1-acylglycerol-3-phosphate O-acyltransferase 1; Lipin 2; Diacylglycerol O-acyltransferase 1 (Dgat1, Q9ERM3)

Metabolites
Coenzyme A; DG(16:0/20:3(5Z,8Z,11Z)/0:0); Dihydroxyacetone phosphate; Glycerol 3-phosphate; Hydrogen Ion; LPA(16:0/0:0); Meadoyl-CoA; NAD; NADH; Nervonoyl-CoA; PA(16:0/20:3(5Z,8Z,11Z)); Palmityl-CoA; Phosphate; TG(16:0/20:3(5Z,8Z,11Z)/24:1(15Z)); Water

Reactions
1. NADH + Dihydroxyacetone phosphate + Hydrogen Ion => NAD + Glycerol 3-phosphate; catalysed by Glycerol-3-phosphate dehydrogenase [NAD(+)], cytoplasmic (Gpd1l)
2. Palmityl-CoA + Glycerol 3-phosphate => Coenzyme A + LPA(16:0/0:0); catalysed by Glycerol-3-phosphate acyltransferase 2, mitochondrial (Gpat2)
3. Transport: LPA(16:0/0:0) [Mitochondrial Outer Membrane] => LPA(16:0/0:0) [Endoplasmic Reticulum Membrane]
4. LPA(16:0/0:0) + Meadoyl-CoA => Coenzyme A + PA(16:0/20:3(5Z,8Z,11Z)); catalysed by 1-acylglycerol-3-phosphate O-acyltransferase 1
5. Water + PA(16:0/20:3(5Z,8Z,11Z)) => DG(16:0/20:3(5Z,8Z,11Z)/0:0) + Phosphate; catalysed by Lipin 2
6. Nervonoyl-CoA + DG(16:0/20:3(5Z,8Z,11Z)/0:0) => Coenzyme A + TG(16:0/20:3(5Z,8Z,11Z)/24:1(15Z)); catalysed by Diacylglycerol O-acyltransferase (Dgat1)

Linked pathways
Glycolysis via Dihydroxyacetone phosphate